One subsystem of 1111729.3 (emmamglass/ProbioticsAndWomensHealth), a genome-scale metabolic model of Corynebacterium sputi DSM 45148: 9 reactions and 12 genes.
The model file names no subsystems; reactions are grouped by the subsystem or pathway that their identifiers have in BiGG, VMH, KEGG or MetaCyc, so a group may be only a fragment of its pathway.
Gene identifiers with a prefix, such as mio:AOA12_07555, appear to be sequence matches in KEGG and can belong to other species.

reaction | equation | compartment | EC | gene rule | PMID
Hydroxyethylthiazole Kinase | 4-Methyl-5--2-hydroxyethyl-thiazole + ATP <=> 4-Methyl-5--2-phosphoethyl-thiazole + ADP + H+ | cytosol | 2.7.1.50 | mio:AOA12_07555 | -
Tmp-Ppase | 4-Amino-2-methyl-5-diphosphomethylpyrimidine + H+ + 4-Methyl-5--2-phosphoethyl-thiazole <=> Thiamine phosphate + PPi | cytosol | 2.5.1.3 | avc:NCTC10951_00565 or csph:CSPHI_05760 | -
Rxnqt-4191.D | H2O + Thiamine phosphate => Thiamin + Phosphate + H+ | cytosol | 3.1.3.-, 3.1.3.100, 3.1.3.2 | fpla:A4U99_07200 or cxe:FOB82_08165 or psuu:Psuf_007680 or llm:llmg_1854 or eav:EH197_17395 | -
Thiamin Diphosphate Phosphohydrolase | TPP + H2O <=> Phosphate + H+ + Thiamine phosphate | cytosol | 3.6.1.15 | fpla:A4U99_07200 or cxe:FOB82_08165 or psuu:Psuf_007680 or eav:EH197_17395 | -
ATP:thiamin-phosphate phosphotransferase | ATP + Thiamine phosphate => ADP + TPP | cytosol | 2.7.4.16 | cxe:FOB82_10360 | -
1-Deoxy-D-Xylulose-5-Phosphate Synthase | Pyruvate + H+ + Glyceraldehyde3-phosphate => 1-deoxy-D-xylulose5-phosphate + CO2 | cytosol | 2.2.1.7 | mmar:MODMU_3916 | -
Hydroxymethylpyrimidine Kinase (Phosphorylating) | Toxopyrimidine + ATP <=> ADP + H+ + 4-Amino-5-phosphomethyl-2-methylpyrimidine | cytosol | 2.7.1.49 | csph:CSPHI_08500 | -
Hydroxymethylpyrimidine Phosphokinase | 4-Amino-5-phosphomethyl-2-methylpyrimidine + ATP <=> ADP + 4-Amino-2-methyl-5-diphosphomethylpyrimidine | cytosol | 2.7.4.7 | csph:CSPHI_08500 | -
glycine oxidase | Glycine => Iminoglycine + 2 H+ | cytosol | 1.4.3.19 | coa:DR71_735 | -

Subsystem: Thiamine metabolism